A KEGG organism pathway
Organism: Vibrio parahaemolyticus RIMD 2210633 (Prokaryotes > Bacteria > other Gammaproteobacteria > Vibrio)
Genes are placed on KEGG's reference pathway by orthology. The organism may not use every step.

## Reactions
* 5-Oxoproline => L-Glutamate. ATP + 5-Oxoproline + 2 H2O <=> ADP + Orthophosphate + L-Glutamate (R00251, EC 3.5.2.9). Catalysed by 5-oxoprolinase (ATP-hydrolysing) subunit A: VPA0877; 5-oxoprolinase (ATP-hydrolysing) subunit C: VPA0875.
* Glutathione => Cys-Gly + L-Glutamate. Glutathione + H2O <=> Cys-Gly + L-Glutamate (R00494, EC 3.4.19.13). Catalysed by gamma-glutamyltranspeptidase / glutathione hydrolase: VP3011.
* Glutathione + L-Amino acid => (5-L-Glutamyl)-L-amino acid + Cys-Gly. Glutathione + L-Amino acid <=> Cys-Gly + (5-L-Glutamyl)-L-amino acid (R01262, EC 2.3.2.2). Catalysed by gamma-glutamyltranspeptidase / glutathione hydrolase: VP3011.
* R-S-Glutathione => R-S-Cysteinylglycine + L-Glutamate. R-S-Glutathione + H2O <=> R-S-Cysteinylglycine + L-Glutamate (R03916, EC 2.3.2.2). Catalysed by gamma-glutamyltranspeptidase / glutathione hydrolase: VP3011.

## Compounds on the reference map, across all species
NADPH; NADP+; Acetyl-CoA; L-Glutamate; Glycine; Glutathione; Ascorbate; L-Ornithine; L-Cysteine; Glutathione disulfide; Putrescine; L-Amino acid; Spermidine; gamma-L-Glutamyl-L-cysteine; Spermine; RX; Cys-Gly; Cadaverine; 5-Oxoproline; Trypanothione; R-S-Glutathione; Trypanothione disulfide; Bis-gamma-glutamylcystine; (5-L-Glutamyl)-L-amino acid; Dehydroascorbate; S-Substituted L-cysteine; S-Substituted N-acetyl-L-cysteine; R-S-Cysteinylglycine; Glutathionylspermidine; Glutathionylspermine; Bis(glutathionyl)spermine; Bis(glutathionyl)spermine disulfide; Aminopropylcadaverine; Glutathionylaminopropylcadaverine; Homotrypanothione; Homotrypanothione disulfide; Tryparedoxin; Tryparedoxin disulfide

The pathway described above: Glutathione metabolism - Vibrio parahaemolyticus RIMD 2210633
KEGG pathway vpa00480
Class: Metabolism > Metabolism of other amino acids

## Modules complete in this genome
* Glutathione biosynthesis, glutamate => glutathione (M00118)

## Related pathways
* Arginine biosynthesis; Alanine, aspartate and glutamate metabolism; Cysteine and methionine metabolism; Taurine and hypotaurine metabolism; Cyanoamino acid metabolism
